One subsystem of filtered-Reactions.tbl (DriesClose/Validation-PaRMMoSaHN), a genome-scale metabolic model of an organism or community that the file does not name: 3 reactions and 2 genes.

1. IMP 1,2-hydrolase (decyclizing), EC 3.5.4.10
   H2O + IMP ⇌ FAICAR  (cytosol)
   Genes: BCPNCO_07290

2. 10-Formyltetrahydrofolate:5'-phosphoribosyl-5-amino-4-imidazolecarboxamide formyltransferase, EC 2.1.2.3
   10-Formyltetrahydrofolate + AICAR ⇌ Tetrahydrofolate + FAICAR  (cytosol)
   Genes: BCPNCO_07290

3. 1-(5-Phosphoribosyl)-5-amino-4-carboxyimidazole:L-aspartate ligase (ADP-forming), EC 6.3.2.6
   ATP + L-Aspartate + 5'-Phosphoribosyl-4-carboxy-5-aminoimidazole → Phosphate + H+ + ADP + SAICAR  (cytosol)
   Genes: BCPNCO_07270

Subsystem: inosine-5'-phosphate biosynthesis I